Model Exported from COBRA Toolbox (hongzhonglu/yeast_GEM_multi_omics_analysis): Sphingoglycolipid metabolism
Organism: Saccharomyces cerevisiae S288C
93 reactions and 6 genes.

- GDP-alpha-D-mannose + inositol-P-ceramide A (C26) => GDP + H+ + mannosylinositol phosphorylceramide A (C26) in the cytoplasm. MIPC synthase, encoded by (CSG2 and CSH1) or (CSG2 and SUR1). model.S(604,598) curated (PR #222)
- mannosylinositol phosphorylceramide A (C26) + 1-phosphatidyl-1D-myo-inositol (1-16:0, 2-16:1) => inositol phosphomannosylinositol phosphoceramide A (C26) + diglyceride (1-16:0, 2-16:1) in the cytoplasm. inositolphosphotransferase (PI (1-16:0, 2-16:1) MIPC-A (C26)), encoded by IPT1.
- mannosylinositol phosphorylceramide A (C26) + 1-phosphatidyl-1D-myo-inositol (1-16:1, 2-16:1) => inositol phosphomannosylinositol phosphoceramide A (C26) + diglyceride (1-16:1, 2-16:1) in the cytoplasm. inositolphosphotransferase (PI (1-16:1, 2-16:1) MIPC-A (C26)), encoded by IPT1.
- mannosylinositol phosphorylceramide A (C26) + 1-phosphatidyl-1D-myo-inositol (1-18:0, 2-16:1) => inositol phosphomannosylinositol phosphoceramide A (C26) + diglyceride (1-18:0, 2-16:1) in the cytoplasm. inositolphosphotransferase (PI (1-18:0, 2-16:1) MIPC-A (C26)), encoded by IPT1.
- mannosylinositol phosphorylceramide A (C26) + 1-phosphatidyl-1D-myo-inositol (1-18:1, 2-16:1) => inositol phosphomannosylinositol phosphoceramide A (C26) + diglyceride (1-18:1, 2-16:1) in the cytoplasm. inositolphosphotransferase (PI (1-18:1, 2-16:1) MIPC-A (C26)), encoded by IPT1.
- mannosylinositol phosphorylceramide A (C26) + 1-phosphatidyl-1D-myo-inositol (1-16:0, 2-18:1) => inositol phosphomannosylinositol phosphoceramide A (C26) + diglyceride (1-16:0, 2-18:1) in the cytoplasm. inositolphosphotransferase (PI (1-16:0, 2-18:1) MIPC-A (C26)), encoded by IPT1.
- mannosylinositol phosphorylceramide A (C26) + 1-phosphatidyl-1D-myo-inositol (1-16:1, 2-18:1) => inositol phosphomannosylinositol phosphoceramide A (C26) + diglyceride (1-16:1, 2-18:1) in the cytoplasm. inositolphosphotransferase (PI (1-16:1, 2-18:1) MIPC-A (C26)), encoded by IPT1.
- mannosylinositol phosphorylceramide A (C26) + 1-phosphatidyl-1D-myo-inositol (1-18:0, 2-18:1) => inositol phosphomannosylinositol phosphoceramide A (C26) + diglyceride (1-18:0, 2-18:1) in the cytoplasm. inositolphosphotransferase (PI (1-18:0, 2-18:1) MIPC-A (C26)), encoded by IPT1.
- mannosylinositol phosphorylceramide A (C26) + 1-phosphatidyl-1D-myo-inositol (1-18:1, 2-18:1) => inositol phosphomannosylinositol phosphoceramide A (C26) + diglyceride (1-18:1, 2-18:1) in the cytoplasm. inositolphosphotransferase (PI (1-18:1, 2-18:1) MIPC-A (C26)), encoded by IPT1.
- GDP-alpha-D-mannose + inositol-P-ceramide B' (C24) => GDP + H+ + mannosylinositol phosphorylceramide B' (C24) in the cytoplasm. MIPC synthase, encoded by (CSG2 and CSH1) or (CSG2 and SUR1). model.S(604,599) curated (PR #222)
- mannosylinositol phosphorylceramide B' (C24) + 1-phosphatidyl-1D-myo-inositol (1-16:0, 2-16:1) => inositol phosphomannosylinositol phosphoceramide B' (C24) + diglyceride (1-16:0, 2-16:1) in the cytoplasm. inositolphosphotransferase (PI (1-16:0, 2-16:1) MIPC-B' (C24)), encoded by IPT1.
- mannosylinositol phosphorylceramide B' (C24) + 1-phosphatidyl-1D-myo-inositol (1-16:1, 2-16:1) => inositol phosphomannosylinositol phosphoceramide B' (C24) + diglyceride (1-16:1, 2-16:1) in the cytoplasm. inositolphosphotransferase (PI (1-16:1, 2-16:1) MIPC-B' (C24)), encoded by IPT1.
- mannosylinositol phosphorylceramide B' (C24) + 1-phosphatidyl-1D-myo-inositol (1-18:0, 2-16:1) => inositol phosphomannosylinositol phosphoceramide B' (C24) + diglyceride (1-18:0, 2-16:1) in the cytoplasm. inositolphosphotransferase (PI (1-18:0, 2-16:1) MIPC-B' (C24)), encoded by IPT1.
- mannosylinositol phosphorylceramide B' (C24) + 1-phosphatidyl-1D-myo-inositol (1-18:1, 2-16:1) => inositol phosphomannosylinositol phosphoceramide B' (C24) + diglyceride (1-18:1, 2-16:1) in the cytoplasm. inositolphosphotransferase (PI (1-18:1, 2-16:1) MIPC-B' (C24)), encoded by IPT1.
- mannosylinositol phosphorylceramide B' (C24) + 1-phosphatidyl-1D-myo-inositol (1-16:0, 2-18:1) => inositol phosphomannosylinositol phosphoceramide B' (C24) + diglyceride (1-16:0, 2-18:1) in the cytoplasm. inositolphosphotransferase (PI (1-16:0, 2-18:1) MIPC-B' (C24)), encoded by IPT1.
- mannosylinositol phosphorylceramide B' (C24) + 1-phosphatidyl-1D-myo-inositol (1-16:1, 2-18:1) => inositol phosphomannosylinositol phosphoceramide B' (C24) + diglyceride (1-16:1, 2-18:1) in the cytoplasm. inositolphosphotransferase (PI (1-16:1, 2-18:1) MIPC-B' (C24)), encoded by IPT1.
- mannosylinositol phosphorylceramide B' (C24) + 1-phosphatidyl-1D-myo-inositol (1-18:0, 2-18:1) => inositol phosphomannosylinositol phosphoceramide B' (C24) + diglyceride (1-18:0, 2-18:1) in the cytoplasm. inositolphosphotransferase (PI (1-18:0, 2-18:1) MIPC-B' (C24)), encoded by IPT1.
- mannosylinositol phosphorylceramide B' (C24) + 1-phosphatidyl-1D-myo-inositol (1-18:1, 2-18:1) => inositol phosphomannosylinositol phosphoceramide B' (C24) + diglyceride (1-18:1, 2-18:1) in the cytoplasm. inositolphosphotransferase (PI (1-18:1, 2-18:1) MIPC-B' (C24)), encoded by IPT1.
- GDP-alpha-D-mannose + inositol-P-ceramide B' (C26) => GDP + H+ + mannosylinositol phosphorylceramide B' (C26) in the cytoplasm. MIPC synthase, encoded by (CSG2 and CSH1) or (CSG2 and SUR1). model.S(604,600) curated (PR #222)
- mannosylinositol phosphorylceramide B' (C26) + 1-phosphatidyl-1D-myo-inositol (1-16:0, 2-16:1) => inositol phosphomannosylinositol phosphoceramide B' (C26) + diglyceride (1-16:0, 2-16:1) in the cytoplasm. inositolphosphotransferase (PI (1-16:0, 2-16:1) MIPC-B' (C26)), encoded by IPT1.
- mannosylinositol phosphorylceramide B' (C26) + 1-phosphatidyl-1D-myo-inositol (1-16:1, 2-16:1) => inositol phosphomannosylinositol phosphoceramide B' (C26) + diglyceride (1-16:1, 2-16:1) in the cytoplasm. inositolphosphotransferase (PI (1-16:1, 2-16:1) MIPC-B' (C26)), encoded by IPT1.
- mannosylinositol phosphorylceramide B' (C26) + 1-phosphatidyl-1D-myo-inositol (1-18:0, 2-16:1) => inositol phosphomannosylinositol phosphoceramide B' (C26) + diglyceride (1-18:0, 2-16:1) in the cytoplasm. inositolphosphotransferase (PI (1-18:0, 2-16:1) MIPC-B' (C26)), encoded by IPT1.
- mannosylinositol phosphorylceramide B' (C26) + 1-phosphatidyl-1D-myo-inositol (1-18:1, 2-16:1) => inositol phosphomannosylinositol phosphoceramide B' (C26) + diglyceride (1-18:1, 2-16:1) in the cytoplasm. inositolphosphotransferase (PI (1-18:1, 2-16:1) MIPC-B' (C26)), encoded by IPT1.
- mannosylinositol phosphorylceramide B' (C26) + 1-phosphatidyl-1D-myo-inositol (1-16:0, 2-18:1) => inositol phosphomannosylinositol phosphoceramide B' (C26) + diglyceride (1-16:0, 2-18:1) in the cytoplasm. inositolphosphotransferase (PI (1-16:0, 2-18:1) MIPC-B' (C26)), encoded by IPT1.
- mannosylinositol phosphorylceramide B' (C26) + 1-phosphatidyl-1D-myo-inositol (1-16:1, 2-18:1) => inositol phosphomannosylinositol phosphoceramide B' (C26) + diglyceride (1-16:1, 2-18:1) in the cytoplasm. inositolphosphotransferase (PI (1-16:1, 2-18:1) MIPC-B' (C26)), encoded by IPT1.
- mannosylinositol phosphorylceramide B' (C26) + 1-phosphatidyl-1D-myo-inositol (1-18:0, 2-18:1) => inositol phosphomannosylinositol phosphoceramide B' (C26) + diglyceride (1-18:0, 2-18:1) in the cytoplasm. inositolphosphotransferase (PI (1-18:0, 2-18:1) MIPC-B' (C26)), encoded by IPT1.
- mannosylinositol phosphorylceramide B' (C26) + 1-phosphatidyl-1D-myo-inositol (1-18:1, 2-18:1) => inositol phosphomannosylinositol phosphoceramide B' (C26) + diglyceride (1-18:1, 2-18:1) in the cytoplasm. inositolphosphotransferase (PI (1-18:1, 2-18:1) MIPC-B' (C26)), encoded by IPT1.
- GDP-alpha-D-mannose + inositol-P-ceramide B (C24) => GDP + H+ + mannosylinositol phosphorylceramide B (C24) in the cytoplasm. MIPC synthase, encoded by (CSG2 and CSH1) or (CSG2 and SUR1). model.S(604,601) curated (PR #222)
- mannosylinositol phosphorylceramide B (C24) + 1-phosphatidyl-1D-myo-inositol (1-16:0, 2-16:1) => inositol phosphomannosylinositol phosphoceramide B (C24) + diglyceride (1-16:0, 2-16:1) in the cytoplasm. inositolphosphotransferase (PI (1-16:0, 2-16:1) MIPC-B (C24)), encoded by IPT1.
- mannosylinositol phosphorylceramide B (C24) + 1-phosphatidyl-1D-myo-inositol (1-16:1, 2-16:1) => inositol phosphomannosylinositol phosphoceramide B (C24) + diglyceride (1-16:1, 2-16:1) in the cytoplasm. inositolphosphotransferase (PI (1-16:1, 2-16:1) MIPC-B (C24)), encoded by IPT1.
- mannosylinositol phosphorylceramide B (C24) + 1-phosphatidyl-1D-myo-inositol (1-18:0, 2-16:1) => inositol phosphomannosylinositol phosphoceramide B (C24) + diglyceride (1-18:0, 2-16:1) in the cytoplasm. inositolphosphotransferase (PI (1-18:0, 2-16:1) MIPC-B (C24)), encoded by IPT1.
- mannosylinositol phosphorylceramide B (C24) + 1-phosphatidyl-1D-myo-inositol (1-18:1, 2-16:1) => inositol phosphomannosylinositol phosphoceramide B (C24) + diglyceride (1-18:1, 2-16:1) in the cytoplasm. inositolphosphotransferase (PI (1-18:1, 2-16:1) MIPC-B (C24)), encoded by IPT1.
- mannosylinositol phosphorylceramide B (C24) + 1-phosphatidyl-1D-myo-inositol (1-16:0, 2-18:1) => inositol phosphomannosylinositol phosphoceramide B (C24) + diglyceride (1-16:0, 2-18:1) in the cytoplasm. inositolphosphotransferase (PI (1-16:0, 2-18:1) MIPC-B (C24)), encoded by IPT1.
- mannosylinositol phosphorylceramide B (C24) + 1-phosphatidyl-1D-myo-inositol (1-16:1, 2-18:1) => inositol phosphomannosylinositol phosphoceramide B (C24) + diglyceride (1-16:1, 2-18:1) in the cytoplasm. inositolphosphotransferase (PI (1-16:1, 2-18:1) MIPC-B (C24)), encoded by IPT1.
- mannosylinositol phosphorylceramide B (C24) + 1-phosphatidyl-1D-myo-inositol (1-18:0, 2-18:1) => inositol phosphomannosylinositol phosphoceramide B (C24) + diglyceride (1-18:0, 2-18:1) in the cytoplasm. inositolphosphotransferase (PI (1-18:0, 2-18:1) MIPC-B (C24)), encoded by IPT1.
- mannosylinositol phosphorylceramide B (C24) + 1-phosphatidyl-1D-myo-inositol (1-18:1, 2-18:1) => inositol phosphomannosylinositol phosphoceramide B (C24) + diglyceride (1-18:1, 2-18:1) in the cytoplasm. inositolphosphotransferase (PI (1-18:1, 2-18:1) MIPC-B (C24)), encoded by IPT1.
- GDP-alpha-D-mannose + inositol-P-ceramide B (C26) => GDP + H+ + mannosylinositol phosphorylceramide B (C26) in the cytoplasm. MIPC synthase, encoded by (CSG2 and CSH1) or (CSG2 and SUR1). model.S(604,602) curated (PR #222)
- mannosylinositol phosphorylceramide B (C26) + 1-phosphatidyl-1D-myo-inositol (1-16:0, 2-16:1) => inositol phosphomannosylinositol phosphoceramide B (C26) + diglyceride (1-16:0, 2-16:1) in the cytoplasm. inositolphosphotransferase (PI (1-16:0, 2-16:1) MIPC-B (C26)), encoded by IPT1.
- mannosylinositol phosphorylceramide B (C26) + 1-phosphatidyl-1D-myo-inositol (1-16:1, 2-16:1) => inositol phosphomannosylinositol phosphoceramide B (C26) + diglyceride (1-16:1, 2-16:1) in the cytoplasm. inositolphosphotransferase (PI (1-16:1, 2-16:1) MIPC-B (C26)), encoded by IPT1.
- mannosylinositol phosphorylceramide B (C26) + 1-phosphatidyl-1D-myo-inositol (1-18:0, 2-16:1) => inositol phosphomannosylinositol phosphoceramide B (C26) + diglyceride (1-18:0, 2-16:1) in the cytoplasm. inositolphosphotransferase (PI (1-18:0, 2-16:1) MIPC-B (C26)), encoded by IPT1.
- mannosylinositol phosphorylceramide B (C26) + 1-phosphatidyl-1D-myo-inositol (1-18:1, 2-16:1) => inositol phosphomannosylinositol phosphoceramide B (C26) + diglyceride (1-18:1, 2-16:1) in the cytoplasm. inositolphosphotransferase (PI (1-18:1, 2-16:1) MIPC-B (C26)), encoded by IPT1.
- mannosylinositol phosphorylceramide B (C26) + 1-phosphatidyl-1D-myo-inositol (1-16:0, 2-18:1) => inositol phosphomannosylinositol phosphoceramide B (C26) + diglyceride (1-16:0, 2-18:1) in the cytoplasm. inositolphosphotransferase (PI (1-16:0, 2-18:1) MIPC-B (C26)), encoded by IPT1.
- mannosylinositol phosphorylceramide B (C26) + 1-phosphatidyl-1D-myo-inositol (1-16:1, 2-18:1) => inositol phosphomannosylinositol phosphoceramide B (C26) + diglyceride (1-16:1, 2-18:1) in the cytoplasm. inositolphosphotransferase (PI (1-16:1, 2-18:1) MIPC-B (C26)), encoded by IPT1.
- mannosylinositol phosphorylceramide B (C26) + 1-phosphatidyl-1D-myo-inositol (1-18:0, 2-18:1) => inositol phosphomannosylinositol phosphoceramide B (C26) + diglyceride (1-18:0, 2-18:1) in the cytoplasm. inositolphosphotransferase (PI (1-18:0, 2-18:1) MIPC-B (C26)), encoded by IPT1.
- mannosylinositol phosphorylceramide B (C26) + 1-phosphatidyl-1D-myo-inositol (1-18:1, 2-18:1) => inositol phosphomannosylinositol phosphoceramide B (C26) + diglyceride (1-18:1, 2-18:1) in the cytoplasm. inositolphosphotransferase (PI (1-18:1, 2-18:1) MIPC-B (C26)), encoded by IPT1.
- GDP-alpha-D-mannose + inositol-P-ceramide C (C24) => GDP + H+ + mannosylinositol phosphorylceramide C (C24) in the cytoplasm. MIPC synthase, encoded by (CSG2 and CSH1) or (CSG2 and SUR1). model.S(604,603) curated (PR #222)
- mannosylinositol phosphorylceramide C (C24) + 1-phosphatidyl-1D-myo-inositol (1-16:0, 2-16:1) => inositol phosphomannosylinositol phosphoceramide C (C24) + diglyceride (1-16:0, 2-16:1) in the cytoplasm. inositolphosphotransferase (PI (1-16:0, 2-16:1) MIPC-C (C24)), encoded by IPT1.
- mannosylinositol phosphorylceramide C (C24) + 1-phosphatidyl-1D-myo-inositol (1-16:1, 2-16:1) => inositol phosphomannosylinositol phosphoceramide C (C24) + diglyceride (1-16:1, 2-16:1) in the cytoplasm. inositolphosphotransferase (PI (1-16:1, 2-16:1) MIPC-C (C24)), encoded by IPT1.
- mannosylinositol phosphorylceramide C (C24) + 1-phosphatidyl-1D-myo-inositol (1-18:0, 2-16:1) => inositol phosphomannosylinositol phosphoceramide C (C24) + diglyceride (1-18:0, 2-16:1) in the cytoplasm. inositolphosphotransferase (PI (1-18:0, 2-16:1) MIPC-C (C24)), encoded by IPT1.
- mannosylinositol phosphorylceramide C (C24) + 1-phosphatidyl-1D-myo-inositol (1-18:1, 2-16:1) => inositol phosphomannosylinositol phosphoceramide C (C24) + diglyceride (1-18:1, 2-16:1) in the cytoplasm. inositolphosphotransferase (PI (1-18:1, 2-16:1) MIPC-C (C24)), encoded by IPT1.
- mannosylinositol phosphorylceramide C (C24) + 1-phosphatidyl-1D-myo-inositol (1-16:0, 2-18:1) => inositol phosphomannosylinositol phosphoceramide C (C24) + diglyceride (1-16:0, 2-18:1) in the cytoplasm. inositolphosphotransferase (PI (1-16:0, 2-18:1) MIPC-C (C24)), encoded by IPT1.
- mannosylinositol phosphorylceramide C (C24) + 1-phosphatidyl-1D-myo-inositol (1-16:1, 2-18:1) => inositol phosphomannosylinositol phosphoceramide C (C24) + diglyceride (1-16:1, 2-18:1) in the cytoplasm. inositolphosphotransferase (PI (1-16:1, 2-18:1) MIPC-C (C24)), encoded by IPT1.
- mannosylinositol phosphorylceramide C (C24) + 1-phosphatidyl-1D-myo-inositol (1-18:0, 2-18:1) => inositol phosphomannosylinositol phosphoceramide C (C24) + diglyceride (1-18:0, 2-18:1) in the cytoplasm. inositolphosphotransferase (PI (1-18:0, 2-18:1) MIPC-C (C24)), encoded by IPT1.
- mannosylinositol phosphorylceramide C (C24) + 1-phosphatidyl-1D-myo-inositol (1-18:1, 2-18:1) => inositol phosphomannosylinositol phosphoceramide C (C24) + diglyceride (1-18:1, 2-18:1) in the cytoplasm. inositolphosphotransferase (PI (1-18:1, 2-18:1) MIPC-C (C24)), encoded by IPT1.
- GDP-alpha-D-mannose + inositol-P-ceramide D (C24) => GDP + H+ + mannosylinositol phosphorylceramide D (C24) in the cytoplasm. MIPC synthase, encoded by (CSG2 and CSH1) or (CSG2 and SUR1). model.S(604,605) curated (PR #222)
- mannosylinositol phosphorylceramide D (C24) + 1-phosphatidyl-1D-myo-inositol (1-16:0, 2-16:1) => inositol phosphomannosylinositol phosphoceramide D (C24) + diglyceride (1-16:0, 2-16:1) in the cytoplasm. inositolphosphotransferase (PI (1-16:0, 2-16:1) MIPC-D (C24)), encoded by IPT1.
- mannosylinositol phosphorylceramide D (C24) + 1-phosphatidyl-1D-myo-inositol (1-16:1, 2-16:1) => inositol phosphomannosylinositol phosphoceramide D (C24) + diglyceride (1-16:1, 2-16:1) in the cytoplasm. inositolphosphotransferase (PI (1-16:1, 2-16:1) MIPC-D (C24)), encoded by IPT1.
- mannosylinositol phosphorylceramide D (C24) + 1-phosphatidyl-1D-myo-inositol (1-18:0, 2-16:1) => inositol phosphomannosylinositol phosphoceramide D (C24) + diglyceride (1-18:0, 2-16:1) in the cytoplasm. inositolphosphotransferase (PI (1-18:0, 2-16:1) MIPC-D (C24)), encoded by IPT1.
- mannosylinositol phosphorylceramide D (C24) + 1-phosphatidyl-1D-myo-inositol (1-18:1, 2-16:1) => inositol phosphomannosylinositol phosphoceramide D (C24) + diglyceride (1-18:1, 2-16:1) in the cytoplasm. inositolphosphotransferase (PI (1-18:1, 2-16:1) MIPC-D (C24)), encoded by IPT1.
- mannosylinositol phosphorylceramide D (C24) + 1-phosphatidyl-1D-myo-inositol (1-16:0, 2-18:1) => inositol phosphomannosylinositol phosphoceramide D (C24) + diglyceride (1-16:0, 2-18:1) in the cytoplasm. inositolphosphotransferase (PI (1-16:0, 2-18:1) MIPC-D (C24)), encoded by IPT1.
- mannosylinositol phosphorylceramide D (C24) + 1-phosphatidyl-1D-myo-inositol (1-16:1, 2-18:1) => inositol phosphomannosylinositol phosphoceramide D (C24) + diglyceride (1-16:1, 2-18:1) in the cytoplasm. inositolphosphotransferase (PI (1-16:1, 2-18:1) MIPC-D (C24)), encoded by IPT1.
- mannosylinositol phosphorylceramide D (C24) + 1-phosphatidyl-1D-myo-inositol (1-18:0, 2-18:1) => inositol phosphomannosylinositol phosphoceramide D (C24) + diglyceride (1-18:0, 2-18:1) in the cytoplasm. inositolphosphotransferase (PI (1-18:0, 2-18:1) MIPC-D (C24)), encoded by IPT1.
- mannosylinositol phosphorylceramide D (C24) + 1-phosphatidyl-1D-myo-inositol (1-18:1, 2-18:1) => inositol phosphomannosylinositol phosphoceramide D (C24) + diglyceride (1-18:1, 2-18:1) in the cytoplasm. inositolphosphotransferase (PI (1-18:1, 2-18:1) MIPC-D (C24)), encoded by IPT1.
- GDP-alpha-D-mannose + inositol-P-ceramide D (C26) => GDP + H+ + mannosylinositol phosphorylceramide D (C26) in the cytoplasm. MIPC synthase, encoded by (CSG2 and CSH1) or (CSG2 and SUR1). model.S(604,606) curated (PR #222)
- mannosylinositol phosphorylceramide D (C26) + 1-phosphatidyl-1D-myo-inositol (1-16:0, 2-16:1) => inositol phosphomannosylinositol phosphoceramide D (C26) + diglyceride (1-16:0, 2-16:1) in the cytoplasm. inositolphosphotransferase (PI (1-16:0, 2-16:1) MIPC-D (C26)), encoded by IPT1.
- mannosylinositol phosphorylceramide D (C26) + 1-phosphatidyl-1D-myo-inositol (1-16:1, 2-16:1) => inositol phosphomannosylinositol phosphoceramide D (C26) + diglyceride (1-16:1, 2-16:1) in the cytoplasm. inositolphosphotransferase (PI (1-16:1, 2-16:1) MIPC-D (C26)), encoded by IPT1.
- mannosylinositol phosphorylceramide D (C26) + 1-phosphatidyl-1D-myo-inositol (1-18:0, 2-16:1) => inositol phosphomannosylinositol phosphoceramide D (C26) + diglyceride (1-18:0, 2-16:1) in the cytoplasm. inositolphosphotransferase (PI (1-18:0, 2-16:1) MIPC-D (C26)), encoded by IPT1.
- mannosylinositol phosphorylceramide D (C26) + 1-phosphatidyl-1D-myo-inositol (1-18:1, 2-16:1) => inositol phosphomannosylinositol phosphoceramide D (C26) + diglyceride (1-18:1, 2-16:1) in the cytoplasm. inositolphosphotransferase (PI (1-18:1, 2-16:1) MIPC-D (C26)), encoded by IPT1.
- mannosylinositol phosphorylceramide D (C26) + 1-phosphatidyl-1D-myo-inositol (1-16:0, 2-18:1) => inositol phosphomannosylinositol phosphoceramide D (C26) + diglyceride (1-16:0, 2-18:1) in the cytoplasm. inositolphosphotransferase (PI (1-16:0, 2-18:1) MIPC-D (C26)), encoded by IPT1.
- mannosylinositol phosphorylceramide D (C26) + 1-phosphatidyl-1D-myo-inositol (1-16:1, 2-18:1) => inositol phosphomannosylinositol phosphoceramide D (C26) + diglyceride (1-16:1, 2-18:1) in the cytoplasm. inositolphosphotransferase (PI (1-16:1, 2-18:1) MIPC-D (C26)), encoded by IPT1.
- mannosylinositol phosphorylceramide D (C26) + 1-phosphatidyl-1D-myo-inositol (1-18:0, 2-18:1) => inositol phosphomannosylinositol phosphoceramide D (C26) + diglyceride (1-18:0, 2-18:1) in the cytoplasm. inositolphosphotransferase (PI (1-18:0, 2-18:1) MIPC-D (C26)), encoded by IPT1.
- mannosylinositol phosphorylceramide D (C26) + 1-phosphatidyl-1D-myo-inositol (1-18:1, 2-18:1) => inositol phosphomannosylinositol phosphoceramide D (C26) + diglyceride (1-18:1, 2-18:1) in the cytoplasm. inositolphosphotransferase (PI (1-18:1, 2-18:1) MIPC-D (C26)), encoded by IPT1.
- ceramide-1 (C24) + 1-phosphatidyl-1D-myo-inositol (1-16:0, 2-18:1) => inositol-P-ceramide A (C24) + diglyceride (1-16:0, 2-18:1) in the cytoplasm. IPC synthase (PI (1-16:0, 2-18:1) ceramide-1 (C24)), encoded by KEI1 and AUR1.
- GDP-alpha-D-mannose + inositol-P-ceramide A (C24) => GDP + H+ + mannosylinositol phosphorylceramide A (C24) in the cytoplasm. MIPC synthase, encoded by (CSG2 and CSH1) or (CSG2 and SUR1). model.S(604,597) curated (PR #222)
- mannosylinositol phosphorylceramide A (C24) + 1-phosphatidyl-1D-myo-inositol (1-16:0, 2-16:1) => inositol phosphomannosylinositol phosphoceramide A (C24) + diglyceride (1-16:0, 2-16:1) in the cytoplasm. inositolphosphotransferase (PI (1-16:0, 2-16:1) MIPC-A (C24)), encoded by IPT1.
- mannosylinositol phosphorylceramide A (C24) + 1-phosphatidyl-1D-myo-inositol (1-16:1, 2-16:1) => inositol phosphomannosylinositol phosphoceramide A (C24) + diglyceride (1-16:1, 2-16:1) in the cytoplasm. inositolphosphotransferase (PI (1-16:1, 2-16:1) MIPC-A (C24)), encoded by IPT1.
- mannosylinositol phosphorylceramide A (C24) + 1-phosphatidyl-1D-myo-inositol (1-18:0, 2-16:1) => inositol phosphomannosylinositol phosphoceramide A (C24) + diglyceride (1-18:0, 2-16:1) in the cytoplasm. inositolphosphotransferase (PI (1-18:0, 2-16:1) MIPC-A (C24)), encoded by IPT1.
- mannosylinositol phosphorylceramide A (C24) + 1-phosphatidyl-1D-myo-inositol (1-18:1, 2-16:1) => inositol phosphomannosylinositol phosphoceramide A (C24) + diglyceride (1-18:1, 2-16:1) in the cytoplasm. inositolphosphotransferase (PI (1-18:1, 2-16:1) MIPC-A (C24)), encoded by IPT1.
- mannosylinositol phosphorylceramide A (C24) + 1-phosphatidyl-1D-myo-inositol (1-16:0, 2-18:1) => inositol phosphomannosylinositol phosphoceramide A (C24) + diglyceride (1-16:0, 2-18:1) in the cytoplasm. inositolphosphotransferase (PI (1-16:0, 2-18:1) MIPC-A (C24)), encoded by IPT1.
- mannosylinositol phosphorylceramide A (C24) + 1-phosphatidyl-1D-myo-inositol (1-16:1, 2-18:1) => inositol phosphomannosylinositol phosphoceramide A (C24) + diglyceride (1-16:1, 2-18:1) in the cytoplasm. inositolphosphotransferase (PI (1-16:1, 2-18:1) MIPC-A (C24)), encoded by IPT1.
- mannosylinositol phosphorylceramide A (C24) + 1-phosphatidyl-1D-myo-inositol (1-18:0, 2-18:1) => inositol phosphomannosylinositol phosphoceramide A (C24) + diglyceride (1-18:0, 2-18:1) in the cytoplasm. inositolphosphotransferase (PI (1-18:0, 2-18:1) MIPC-A (C24)), encoded by IPT1.
- mannosylinositol phosphorylceramide A (C24) + 1-phosphatidyl-1D-myo-inositol (1-18:1, 2-18:1) => inositol phosphomannosylinositol phosphoceramide A (C24) + diglyceride (1-18:1, 2-18:1) in the cytoplasm. inositolphosphotransferase (PI (1-18:1, 2-18:1) MIPC-A (C24)), encoded by IPT1.
- ceramide-1 (C24) + 1-phosphatidyl-1D-myo-inositol (1-16:1, 2-18:1) => inositol-P-ceramide A (C24) + diglyceride (1-16:1, 2-18:1) in the cytoplasm. IPC synthase (PI (1-16:1, 2-18:1) ceramide-1 (C24)), encoded by KEI1 and AUR1.
- ceramide-3 (C26) + 1-phosphatidyl-1D-myo-inositol (1-18:1, 2-18:1) => inositol-P-ceramide C (C26) + diglyceride (1-18:1, 2-18:1) in the cytoplasm. IPC synthase (PI (1-18:1, 2-18:1) ceramide-3 (C26)), encoded by KEI1 and AUR1.
- GDP-alpha-D-mannose + inositol-P-ceramide C (C26) => GDP + H+ + mannosylinositol phosphorylceramide C (C26) in the cytoplasm. MIPC synthase, encoded by (CSG2 and CSH1) or (CSG2 and SUR1). model.S(604,604) curated (PR #222)
- mannosylinositol phosphorylceramide C (C26) + 1-phosphatidyl-1D-myo-inositol (1-16:0, 2-16:1) => inositol phosphomannosylinositol phosphoceramide C (C26) + diglyceride (1-16:0, 2-16:1) in the cytoplasm. inositolphosphotransferase (PI (1-16:0, 2-16:1) MIPC-C (C26)), encoded by IPT1.
- mannosylinositol phosphorylceramide C (C26) + 1-phosphatidyl-1D-myo-inositol (1-16:1, 2-16:1) => inositol phosphomannosylinositol phosphoceramide C (C26) + diglyceride (1-16:1, 2-16:1) in the cytoplasm. inositolphosphotransferase (PI (1-16:1, 2-16:1) MIPC-C (C26)), encoded by IPT1.
- mannosylinositol phosphorylceramide C (C26) + 1-phosphatidyl-1D-myo-inositol (1-18:0, 2-16:1) => inositol phosphomannosylinositol phosphoceramide C (C26) + diglyceride (1-18:0, 2-16:1) in the cytoplasm. inositolphosphotransferase (PI (1-18:0, 2-16:1) MIPC-C (C26)), encoded by IPT1.
- mannosylinositol phosphorylceramide C (C26) + 1-phosphatidyl-1D-myo-inositol (1-18:1, 2-16:1) => inositol phosphomannosylinositol phosphoceramide C (C26) + diglyceride (1-18:1, 2-16:1) in the cytoplasm. inositolphosphotransferase (PI (1-18:1, 2-16:1) MIPC-C (C26)), encoded by IPT1.
- mannosylinositol phosphorylceramide C (C26) + 1-phosphatidyl-1D-myo-inositol (1-16:0, 2-18:1) => inositol phosphomannosylinositol phosphoceramide C (C26) + diglyceride (1-16:0, 2-18:1) in the cytoplasm. inositolphosphotransferase (PI (1-16:0, 2-18:1) MIPC-C (C26)), encoded by IPT1.
- mannosylinositol phosphorylceramide C (C26) + 1-phosphatidyl-1D-myo-inositol (1-16:1, 2-18:1) => inositol phosphomannosylinositol phosphoceramide C (C26) + diglyceride (1-16:1, 2-18:1) in the cytoplasm. inositolphosphotransferase (PI (1-16:1, 2-18:1) MIPC-C (C26)), encoded by IPT1.
- mannosylinositol phosphorylceramide C (C26) + 1-phosphatidyl-1D-myo-inositol (1-18:0, 2-18:1) => inositol phosphomannosylinositol phosphoceramide C (C26) + diglyceride (1-18:0, 2-18:1) in the cytoplasm. inositolphosphotransferase (PI (1-18:0, 2-18:1) MIPC-C (C26)), encoded by IPT1.
- mannosylinositol phosphorylceramide C (C26) + 1-phosphatidyl-1D-myo-inositol (1-18:1, 2-18:1) => inositol phosphomannosylinositol phosphoceramide C (C26) + diglyceride (1-18:1, 2-18:1) in the cytoplasm. inositolphosphotransferase (PI (1-18:1, 2-18:1) MIPC-C (C26)), encoded by IPT1.